AGORA2 Clostridium sp SY8519: Glycolysis/gluconeogenesis
Organism: Clostridium sp SY8519
21 reactions and 24 genes.

- Ethanol + NAD+ <=> Acetaldehyde + H+ + NADH in the cytosol. alcohol dehydrogenase (ethanol) (EC 1.1.1.1, 1.1.1.71), encoded by 1042156.7.peg.636 or 1042156.7.peg.335.
- D-Glycerate 2-phosphate <=> H2O + Phosphoenolpyruvate in the cytosol. Enolase (EC 4.2.1.11), encoded by 1042156.4.472_3.peg.
- ADP + H+ + Phosphoenolpyruvate => ATP + Pyruvate in the cytosol. Pyruvate Kinase (EC 2.7.1.40), encoded by 1042156.4.1381_36.peg.
- L-lactate + NAD+ <=> H+ + NADH + Pyruvate in the cytosol. L-Lactate Dehydrogenase (EC 1.1.1.27), encoded by 1042156.7.peg.2062 or 1042156.7.peg.1453.
- ATP + phosphate + Pyruvate => AMP + H+ + Phosphoenolpyruvate + Diphosphate in the cytosol. Pyruvate,phosphate dikinase. (EC 2.7.9.1), encoded by 1042156.7.peg.1661.
- ATP + D-Fructose 1-phosphate => ADP + D-Fructose 1,6-bisphosphate + H+ in the cytosol. fructose-1-phosphate kinase (EC 2.7.1.56), encoded by 1042156.7.peg.1873.
- D-Fructose 1,6-bisphosphate <=> Dihydroxyacetone phosphate + Glyceraldehyde 3-phosphate in the cytosol. Fructose-Bisphosphate Aldolase (EC 4.1.2.13), encoded by 1042156.4.1610_5.peg or 1042156.4.1659_5.peg.
- Dihydroxyacetone phosphate <=> Glyceraldehyde 3-phosphate in the cytosol. Triose-Phosphate Isomerase (EC 5.3.1.1), encoded by 1042156.4.2580_45.peg.
- Glyceraldehyde 3-phosphate + NAD+ + phosphate <=> 3-Phospho-D-glyceroyl phosphate + H+ + NADH in the cytosol. Glyceraldehyde-3-Phosphate Dehydrogenase (EC 1.2.1.12, 1.2.1.59), encoded by 1042156.4.2034_11.peg or 1042156.4.2583_11.peg.
- 3-Phospho-D-glycerate + ATP <=> 3-Phospho-D-glyceroyl phosphate + ADP in the cytosol. Phosphoglycerate Kinase (EC 2.7.2.3), encoded by 1042156.4.2581_30.peg.
- D-Fructose 1,6-bisphosphate + H2O => D-Fructose 6-phosphate + phosphate in the cytosol. Fructose-Bisphosphatase (EC 3.1.3.11), encoded by 1042156.4.559_9.peg.
- beta-D-glucose 6-phosphate <=> D-Fructose 6-phosphate in the cytosol. beta-D-Glucose 6-phosphate ketol-isomerase (EC 5.3.1.9), encoded by 1042156.7.peg.798.
- ATP + D-Fructose 6-phosphate => ADP + D-Fructose 1,6-bisphosphate + H+ in the cytosol. Phosphofructokinase (EC 2.7.1.11), encoded by 1042156.4.535_22.peg.
- D-Glucose 6-phosphate <=> D-Fructose 6-phosphate in the cytosol. Glucose-6-Phosphate Isomerase (EC 5.3.1.9), encoded by 1042156.4.1117_27.peg or 1042156.4.784_27.peg.
- ATP + D-Glucose 1-phosphate + H+ => ADP alpha-D-glucoside(2-) + Diphosphate in the cytosol. glucose-1-phosphate adenylyltransferase (EC 2.7.7.27), encoded by 1042156.7.peg.1229 or 1042156.7.peg.1228.
- ATP + D-glucose => ADP + D-Glucose 6-phosphate + H+ in the cytosol. Hexokinase (D-Glucose:ATP) (EC 2.7.1.1, 2.7.1.2), encoded by 1042156.7.peg.429.
- D-Glucose 6-phosphate <=> beta-D-glucose 6-phosphate in the cytosol. alpha-D-Glucose 6-phosphate ketol-isomerase (EC 5.3.1.9), encoded by 1042156.7.peg.798.
- D-Glucose 1-phosphate <=> D-Glucose 6-phosphate in the cytosol. Phosphoglucomutase (EC 5.4.2.2, 5.4.2.5, 5.4.2.8), no gene assigned.
- ATP + beta D-glucose => ADP + beta-D-glucose 6-phosphate + H+ in the cytosol. ATPD-glucose 6-phosphotransferase (EC 2.7.1.1), encoded by 1042156.7.peg.429.
- ATP + D-Tagatose 6-phosphate => ADP + H+ + D-Tagatose 1,6-biphosphate in the cytosol. Phosphofructokinase (EC 2.7.1.11), encoded by 1042156.7.peg.543 or (1042156.7.peg.1873).
- D-Glycerate 2-phosphate <=> 3-Phospho-D-glycerate in the cytosol. Phosphoglycerate Mutase (EC 5.4.2.1, 5.4.2.11, 5.4.2.12), encoded by 1042156.4.433_33.peg.

Genes: 1042156.7.peg.636, 1042156.7.peg.335, 1042156.4.472_3.peg, 1042156.4.1610_5.peg, 1042156.4.1659_5.peg, 1042156.4.559_9.peg, 1042156.7.peg.1873, 1042156.7.peg.798, 1042156.4.2034_11.peg, 1042156.4.2583_11.peg, 1042156.7.peg.1229, 1042156.7.peg.1228, 1042156.7.peg.429, 1042156.7.peg.2062, 1042156.7.peg.1453, 1042156.4.535_22.peg, 1042156.7.peg.543, 1042156.4.1117_27.peg, 1042156.4.784_27.peg, 1042156.4.2581_30.peg, 1042156.4.433_33.peg, 1042156.7.peg.1661, 1042156.4.1381_36.peg, 1042156.4.2580_45.peg